A KEGG organism pathway
Organism: Bacillus mycoides ATCC 6462 (Prokaryotes > Bacteria > Bacilli > Bacillus)
Genes are placed on KEGG's reference pathway by orthology. The organism may not use every step.

[Reaction sequence 1]
Step 1: Pyruvate + Thiamin diphosphate => 2-(alpha-Hydroxyethyl)thiamine diphosphate. Pyruvate + Thiamin diphosphate <=> 2-(alpha-Hydroxyethyl)thiamine diphosphate + CO2 (R00014, EC 1.2.4.1). Catalysed by pyruvate dehydrogenase E1 component subunit alpha: pdhA (BG05_2052); pyruvate dehydrogenase E1 component subunit beta: pdhB (BG05_2053).
Step 2: 2-(alpha-Hydroxyethyl)thiamine diphosphate + Enzyme N6-(lipoyl)lysine <=> [Dihydrolipoyllysine-residue acetyltransferase] S-acetyldihydrolipoyllysine + Thiamin diphosphate (R03270, EC 1.2.4.1). Catalysed by pyruvate dehydrogenase E1 component subunit alpha: pdhA; pyruvate dehydrogenase E1 component subunit beta: pdhB.
Step 3: [Dihydrolipoyllysine-residue acetyltransferase] S-acetyldihydrolipoyllysine <=> Acetyl-CoA + Enzyme N6-(dihydrolipoyl)lysine. Acetyl-CoA + Enzyme N6-(dihydrolipoyl)lysine <=> CoA + [Dihydrolipoyllysine-residue acetyltransferase] S-acetyldihydrolipoyllysine (R02569, EC 2.3.1.12). Catalysed by pyruvate dehydrogenase E2 component (dihydrolipoyllysine-residue acetyltransferase): pdhC (BG05_2054), BG05_3249.
  Alternative to steps 1-3: Pyruvate => Acetyl-CoA. Pyruvate + CoA + NAD+ <=> Acetyl-CoA + CO2 + NADH + H+ (R00209, EC 1.2.1.104). Catalysed by pyruvate dehydrogenase E1 component subunit alpha: pdhA; pyruvate dehydrogenase E1 component subunit beta: pdhB; dihydrolipoyl dehydrogenase: lpdA (BG05_1858), lpdA (BG05_2055), lpdA (BG05_3250), lpdA (BG05_3437); pyruvate dehydrogenase E2 component (dihydrolipoyllysine-residue acetyltransferase): pdhC, BG05_3249. Alternatively: 2 Reduced ferredoxin + Acetyl-CoA + CO2 + 2 H+ <=> 2 Oxidized ferredoxin + Pyruvate + CoA (R01196, EC 1.2.7.11). Catalysed by 2-oxoglutarate/2-oxoacid ferredoxin oxidoreductase subunit alpha: BG05_2249; 2-oxoglutarate/2-oxoacid ferredoxin oxidoreductase subunit beta: BG05_2250.
Step 4: Enzyme N6-(dihydrolipoyl)lysine <=> Enzyme N6-(lipoyl)lysine. Enzyme N6-(dihydrolipoyl)lysine + NAD+ <=> Enzyme N6-(lipoyl)lysine + NADH + H+ (R07618, EC 1.8.1.4). Catalysed by dihydrolipoyl dehydrogenase: lpdA.

[Reaction sequence 2]
Step 1: Acetyl-CoA <=> Acetyl phosphate. Acetyl-CoA + Orthophosphate <=> CoA + Acetyl phosphate (R00230, EC 2.3.1.8). Catalysed by phosphate acetyltransferase: pta (BG05_622).
Step 2: Acetyl phosphate <=> Acetate. ATP + Acetate <=> ADP + Acetyl phosphate (R00315, EC 2.7.2.1). Catalysed by acetate kinase: ackA (BG05_1401).

[Further reactions]
  Oxaloacetate <=> (S)-Malate. (S)-Malate + NAD+ <=> Oxaloacetate + NADH + H+ (R00342, EC 1.1.1.37). Catalysed by malate dehydrogenase: mdh (BG05_1448).
  Phosphoenolpyruvate => Pyruvate. ATP + Pyruvate <=> ADP + Phosphoenolpyruvate (R00200, EC 2.7.1.40). Catalysed by pyruvate kinase: pyk (BG05_1442), pyk (BG05_2686).
  Pyruvate => Acetyl phosphate. Pyruvate + Orthophosphate + Oxygen <=> Acetyl phosphate + Hydrogen peroxide + CO2 (R00207, EC 1.2.3.3). Catalysed by pyruvate oxidase: BG05_3665.
  Acetyl-CoA + Formate <=> Pyruvate. Acetyl-CoA + Formate <=> CoA + Pyruvate (R00212, EC 2.3.1.54). Catalysed by formate C-acetyltransferase: pflB (BG05_21).
  Acetate <=> Acetyl adenylate. ATP + Acetate <=> Diphosphate + Acetyl adenylate (R00316, EC 6.2.1.1). Catalysed by acetyl-CoA synthetase: BG05_1375, BG05_1393, BG05_3469.
  Acetyl adenylate <=> Acetyl-CoA. Acetyl adenylate + CoA <=> AMP + Acetyl-CoA (R00236, EC 6.2.1.1). Catalysed by acetyl-CoA synthetase: BG05_1375, BG05_1393, BG05_3469.
  Acetyl-CoA => Acetoacetyl-CoA. 2 Acetyl-CoA <=> CoA + Acetoacetyl-CoA (R00238, EC 2.3.1.9). Catalysed by acetyl-CoA C-acetyltransferase: thlA (BG05_1999), BG05_2404, BG05_658.
  Acetyl-CoA => (S)-Malate. (S)-Malate + CoA <=> Acetyl-CoA + H2O + Glyoxylate (R00472, EC 2.3.3.9). Catalysed by malate synthase: aceB (BG05_4765).
  (S)-Malate <=> Pyruvate. (S)-Malate + NAD+ <=> Pyruvate + CO2 + NADH + H+ (R00214, EC 1.1.1.38). Catalysed by malate dehydrogenase (oxaloacetate-decarboxylating): BG05_1437, BG05_4171, BG05_5346.
  Pyruvate => Oxaloacetate. ATP + Pyruvate + HCO3- <=> ADP + Orthophosphate + Oxaloacetate (R00344, EC 6.4.1.1). Catalysed by pyruvate carboxylase: pyc (BG05_2078).
  Acetyl-CoA => Malonyl-CoA. ATP + Acetyl-CoA + HCO3- <=> ADP + Orthophosphate + Malonyl-CoA (R00742, EC 6.4.1.2). Catalysed by acetyl-CoA carboxylase, biotin carboxylase subunit: accC (BG05_1833), BG05_3474; acetyl-CoA carboxylase carboxyl transferase subunit alpha: accA (BG05_1440), accA (BG05_4892); acetyl-CoA carboxylase carboxyl transferase subunit beta: accD (BG05_1439); acetyl-CoA carboxylase biotin carboxyl carrier protein: accB (BG05_1832), yngHB (BG05_3473).
  Acetyl-CoA => alpha-Isopropylmalate. alpha-Isopropylmalate + CoA <=> Acetyl-CoA + 3-Methyl-2-oxobutanoic acid + H2O (R01213, EC 2.3.3.13). Catalysed by 2-isopropylmalate synthase: leuA (BG05_4491).
  (R)-Lactate => Pyruvate. (R)-Lactate + 2 Ferricytochrome c <=> Pyruvate + 2 Ferrocytochrome c + 2 H+ (R00197, EC 1.1.2.4). Catalysed by D-lactate dehydrogenase (cytochrome): BG05_2487.
  Oxaloacetate <=> Phosphoenolpyruvate. ATP + Oxaloacetate <=> ADP + Phosphoenolpyruvate + CO2 (R00341, EC 4.1.1.49). Catalysed by phosphoenolpyruvate carboxykinase (ATP): pckA (BG05_1270).
  Phosphoenolpyruvate => Pyruvate. Nucleoside triphosphate + Pyruvate <=> NDP + Phosphoenolpyruvate (R02320, EC 2.7.1.40). Catalysed by pyruvate kinase: pyk.
  (S)-Malate <=> Fumarate. (S)-Malate <=> Fumarate + H2O (R01082, EC 4.2.1.2). Catalysed by fumarate hydratase, class I: BG05_44; fumarate hydratase, class II: fumC (BG05_4207).
  (S)-Malate <=> Oxaloacetate. (S)-Malate + FAD <=> Oxaloacetate + FADH2 (R01257, EC 1.1.5.4). Catalysed by malate dehydrogenase (quinone): mqo (BG05_3053).
  (S)-Lactate <=> Pyruvate. (S)-Lactate + NAD+ <=> Pyruvate + NADH + H+ (R00703, EC 1.1.1.27). Catalysed by L-lactate dehydrogenase: BG05_1025, BG05_1153, BG05_4061.
  Acetaldehyde <=> Acetyl-CoA. Acetaldehyde + CoA + NAD+ <=> Acetyl-CoA + NADH + H+ (R00228, EC 1.2.1.10). Catalysed by acetaldehyde dehydrogenase / alcohol dehydrogenase: BG05_1655.
  Acetaldehyde <=> Acetate. Acetaldehyde + NAD+ + H2O <=> Acetate + NADH + H+ (R00710, EC 1.2.1.3). Catalysed by aldehyde dehydrogenase (NAD+): BG05_2457, BG05_3192, BG05_4619.
  Ethanol <=> Acetaldehyde. Ethanol + NAD+ <=> Acetaldehyde + NADH + H+ (R00754, EC 1.1.1.1). Catalysed by alcohol dehydrogenase: BG05_2495, BG05_3810; acetaldehyde dehydrogenase / alcohol dehydrogenase: BG05_1655; alcohol dehydrogenase, propanol-preferring: BG05_3771.
  (R)-S-Lactoylglutathione => (R)-Lactate. (R)-S-Lactoylglutathione + H2O <=> Glutathione + (R)-Lactate (R01736, EC 3.1.2.6). Catalysed by hydroxyacylglutathione hydrolase: BG05_1757, BG05_3526.
  Methylglyoxal <=> (S)-Lactaldehyde. (S)-Lactaldehyde + NADP+ <=> Methylglyoxal + NADPH + H+ (R02260, EC 1.1.1.283). Catalysed by methylglyoxal/glyoxal reductase: BG05_1924, BG05_292, BG05_961.
  (R)-S-Lactoylglutathione <=> Methylglyoxal. (R)-S-Lactoylglutathione <=> Glutathione + Methylglyoxal (R02530, EC 4.4.1.5). Catalysed by lactoylglutathione lyase: BG05_2663, BG05_2890, BG05_2934, BG05_3013, BG05_3059, BG05_830.

[Other genes on the map]
  BG05_1117: D-isomer specific 2-hydroxyacid dehydrogenase, NAD binding domain protein [K00090; EC 1.1.1.79, 1.1.1.81, 1.1.1.215]

This pathway is Pyruvate metabolism - Bacillus mycoides ATCC 6462.
KEGG pathway bmyo00620
Class: Metabolism > Carbohydrate metabolism

[Modules complete in this genome]
  Phosphate acetyltransferase-acetate kinase pathway, acetyl-CoA => acetate (M00579)
  Pyruvate oxidation, pyruvate => acetyl-CoA (M00307)
